Cardiolipin Biosynthesis CL(20:5(5Z,8Z,11Z,14Z,17Z)/18:2(9Z,12Z)/22:5(4Z,7Z,10Z,13Z,16Z)/22:6(4Z,7Z,10Z,13Z,16Z,19Z)) (SMP0325225)

Organism: Mus musculus
Category: Metabolite Pathway / Metabolic

Description
Cardiolipin (CL) is an important component of the inner mitochondrial membrane where it constitutes about 20% of the total lipid composition. It is essential for the optimal function of numerous enzymes that are involved in mitochondrial energy metabolism (Wikipedia). Cardiolipin biosynthesis occurs mainly in the mitochondria, but there also exists an alternative synthesis route for CDP-diacylglycerol that takes place in the endoplasmic reticulum. This second route may supplement this pathway. All membrane-localized enzymes are coloured dark green in the image. First, dihydroxyacetone phosphate (or glycerone phosphate) from glycolysis is used by the cytosolic enzyme glycerol-3-phosphate dehydrogenase [NAD(+)] to synthesize sn-glycerol 3-phosphate. Second, the mitochondrial outer membrane enzyme glycerol-3-phosphate acyltransferase esterifies an acyl-group to the sn-1 position of sn-glycerol 3-phosphate to form 1-acyl-sn-glycerol 3-phosphate (lysophosphatidic acid or LPA). Third, the enzyme 1-acyl-sn-glycerol-3-phosphate acyltransferase converts LPA into phosphatidic acid (PA or 1,2-diacyl-sn-glycerol 3-phosphate) by esterifying an acyl-group to the sn-2 position of the glycerol backbone. PA is then transferred to the inner mitochondrial membrane to continue cardiolipin synthesis. Fourth, magnesium-dependent phosphatidate cytidylyltransferase catalyzes the conversion of PA into CDP-diacylglycerol. Fifth, CDP-diacylglycerol--glycerol-3-phosphate 3-phosphatidyltransferase synthesizes phosphatidylglycerophosphate (PGP). Sixth, phosphatidylglycerophosphatase and protein-tyrosine phosphatase dephosphorylates PGP to form phosphatidylglycerol (PG). Last, cardiolipin synthase catalyzes the synthesis of cardiolipin by transferring a phosphatidyl group from a second CDP-diacylglycerol to PG. It requires a divalent metal cation cofactor.

Proteins
Glycerol-3-phosphate dehydrogenase [NAD(+)], cytoplasmic (Gpd1, P13707); Glycerol-3-phosphate dehydrogenase [NAD(+)], cytoplasmic (Gpd1, Q5DTS5); 1-Acyl-sn-glycerol-3-phosphate acyltransferase epsilon (Agpat5, Q9D1E8); 1-acyl-sn-glycerol-3-phosphate acyltransferase epsilon (Agpat5, Q8CGN6); Phosphatidate cytidylyltransferase 2 (Cds2, Q99L43); Phosphatidate cytidylyltransferase 2 (Cds2, Q6NSU1); CDP-diacylglycerol--glycerol-3-phosphate 3-phosphatidyltransferase, mitochondrial (Pgs1, Q8BHF7); CDP-diacylglycerol--glycerol-3-phosphate 3-phosphatidyltransferase, mitochondrial (Pgs1, Q8R4R7); Phosphatidylglycerophosphatase and protein-tyrosine phosphatase 1 (Ptpmt1, Q66GT5); Phosphatidylglycerophosphatase and protein-tyrosine phosphatase 1 (Ptpmt1, Q9D622); Glycerol-3-phosphate acyltransferase; Cardiolipin synthase

Genes in the diagram
Gpam, Crls1

Metabolites
CDP-DG(22:5(4Z,7Z,10Z,13Z,16Z)/22:6(4Z,7Z,10Z,13Z,16Z,19Z)); Coenzyme A; Cytidine monophosphate; Cytidine triphosphate; Dihydroxyacetone phosphate; Eicosapentaenoyl-CoA; Glycerol 3-phosphate; Hydrogen Ion; Linoleoyl-CoA; LysoPA(20:5(5Z,8Z,11Z,14Z,17Z)/0:0); NAD; NADH; PA(20:5(5Z,8Z,11Z,14Z,17Z)/18:2(9Z,12Z)); PG(16:0/16:0); Phosphate; Pyrophosphate; Water

Reactions among these elements
1. Dihydroxyacetone phosphate + NADH => Glycerol 3-phosphate + NAD; catalysed by Glycerol-3-phosphate dehydrogenase [NAD(+)], cytoplasmic (Gpd1)
2. Eicosapentaenoyl-CoA + Glycerol 3-phosphate => Coenzyme A + LysoPA(20:5(5Z,8Z,11Z,14Z,17Z)/0:0); catalysed by Glycerol-3-phosphate acyltransferase (Gpam)

References
PMID 3027100, PMID 3755721, PMID 3015943, PMID 1721057, PMID 16682971, PMID 16141072